NADH to cytochrome bo oxidase electron transfer I in Isoalcanivorax pacificus
Subsystem of Alcanivorax-pacificus (paromita98/RECONSTRUCTION-OF-GENOME-SCALE-METABOLIC-MODEL), a genome-scale metabolic model of Isoalcanivorax pacificus. It holds 13 reactions and 8 genes.

reaction | equation | compartment | EC | gene rule | PMID
quinone reductase | H+ + NADH + Menaquinone 7 → NAD + mql7 | cytosol | 7.1.1.2, 1.6.5.3 | NZ_CP004387_1_2672573_2674123 or NZ_CP004387_1_3885509_3886102 | -
NADH:ubiquinone oxidoreductase | H+ + NADH + Q → NAD + QH2 | cytosol | 7.1.1.2, 1.6.5.3 | (NZ_CP004387_1_2237000_2235786 and NZ_CP004387_1_2237654_2237043 and NZ_CP004387_1_2238341_2237721 and NZ_CP004387_1_2239140_2238376 and NZ_CP004387_1_2240390_2239161 and NZ_CP004387_1_2241739_2240396) or NZ_CP004387_1_2672573_2674123 | -
NADH dehydrogenase (ubiquinone-8 & 3 protons) (periplasm) | 5 H+ [cytosol] + NADH [cytosol] + Ubiquinone-8 [cytosol] ⇌ NAD [cytosol] + 4 H+ [extracellular space] + Ubiquinol-8 [cytosol] | several | 7.1.1.2, 1.6.5.3 | NZ_CP004387_1_2672573_2674123 | -
dihydronicotinamide adenine dinucleotide-coenzyme Q reductase | H+ + NADH + Ubiquinone-8 → NAD + Ubiquinol-8 | cytosol | 7.1.1.2, 1.6.5.3 | NZ_CP004387_1_2672573_2674123 | -
Complex I dehydrogenase | H+ + NADH + Ubiquinone-6 → NAD + Ubiquinol-6 | cytosol | 7.1.1.2, 1.6.5.3 | NZ_CP004387_1_2672573_2674123 | -
NADH dehydrogenase (menaquinone-7 & 4 protons) | 5 H+ [cytosol] + NADH [cytosol] + Menaquinone 7 [cytosol] → NAD [cytosol] + 4 H+ [extracellular space] + mql7 [cytosol] | several | 7.1.1.2, 1.6.5.3 | NZ_CP004387_1_2672573_2674123 | -
NADH dehydrogenase (methylmenaquinone-7 & 4 protons) | 5 H+ [cytosol] + NADH [cytosol] + methylmenaquinone 7 [cytosol] ⇌ NAD [cytosol] + 4 H+ [extracellular space] + methymenaquinol 7 [cytosol] | several | 7.1.1.2, 1.6.5.3 | NZ_CP004387_1_2672573_2674123 | -
NADH dehydrogenase (menaquinone-8 & 0 protons) | H+ + NADH + Menaquinone 8 → NAD + Menaquinol 8 | cytosol | 7.1.1.2, 1.6.5.3 | NZ_CP004387_1_2672573_2674123 | -
NADH dehydrogenase (menaquinone-8 & 3 protons) (periplasm) | NAD [cytosol] + 3 H+ [extracellular space] + Menaquinol 8 [cytosol] → 4 H+ [cytosol] + NADH [cytosol] + Menaquinone 8 [cytosol] | several | 7.1.1.2, 1.6.5.3 | NZ_CP004387_1_2672573_2674123 | -
NADH dehydrogenase (menaquinone-8 & 2 protons) | 3 H+ [cytosol] + NADH [cytosol] + Menaquinone 8 [cytosol] → NAD [cytosol] + 2 H+ [extracellular space] + Menaquinol 8 [cytosol] | several | 7.1.1.2, 1.6.5.3 | NZ_CP004387_1_2672573_2674123 | -
NADH dehydrogenase (demethylmenaquinone-8 & 3 protons) (periplasm) | NAD [cytosol] + 3 H+ [extracellular space] + 2-Demethylmenaquinol 8 [cytosol] → 4 H+ [cytosol] + NADH [cytosol] + 2-Demethylmenaquinone 8 [cytosol] | several | 7.1.1.2, 1.6.5.3 | NZ_CP004387_1_2672573_2674123 | -
quinone reductase | H+ + NADH + 2-Demethylmenaquinone 8 → NAD + 2-Demethylmenaquinol 8 | cytosol | 7.1.1.2, 1.6.5.3 | NZ_CP004387_1_2672573_2674123 or NZ_CP004387_1_3885509_3886102 | -
NADH dehydrogenase (demethylmenaquinone-8 & 2.8 protons) | 3.8 H+ [cytosol] + NADH [cytosol] + 2-Demethylmenaquinone 8 [cytosol] → NAD [cytosol] + 2.8 H+ [extracellular space] + 2-Demethylmenaquinol 8 [cytosol] | several | 7.1.1.2, 1.6.5.3 | NZ_CP004387_1_2672573_2674123 | -

Genes: NZ_CP004387_1_2672573_2674123, NZ_CP004387_1_3885509_3886102, NZ_CP004387_1_2237000_2235786, NZ_CP004387_1_2237654_2237043, NZ_CP004387_1_2238341_2237721, NZ_CP004387_1_2239140_2238376, NZ_CP004387_1_2240390_2239161, NZ_CP004387_1_2241739_2240396